# Mismatch repair - Peptoniphilus sp. GNH
KEGG pathway amei03430
Organism: Peptoniphilus sp. GNH (Prokaryotes > Bacteria > other Bacillota > Peptoniphilus)
Derived from the reference map by orthology, which does not show that the pathway is active here.
Class: Genetic Information Processing > Replication and repair

## Genes
  mutS (LV469_01205): DNA mismatch repair protein MutS [K03555]
  LV469_03605: endonuclease MutS2 [K07456]
  mutL (LV469_01210): DNA mismatch repair endonuclease MutL [K03572]
  LV469_07770: ATP-dependent helicase [K03657; EC 5.6.2.4]
  LV469_07965: UvrD-helicase domain-containing protein [K03657; EC 5.6.2.4]
  xseA (LV469_01775): exodeoxyribonuclease VII large subunit [K03601; EC 3.1.11.6]
  xseB (LV469_01780): exodeoxyribonuclease VII small subunit [K03602; EC 3.1.11.6]
  recJ (LV469_02215): single-stranded-DNA-specific exonuclease RecJ [K07462; EC 3.1.-.-]
  LV469_01370: single-stranded DNA-binding protein [K03111]
  LV469_06215: single-stranded DNA-binding protein [K03111]
  LV469_07250: DNA polymerase III subunit alpha [K02337; EC 2.7.7.7]
  LV469_01140: PolC-type DNA polymerase III [K03763; EC 2.7.7.7]
  dnaN (LV469_06750): DNA polymerase III subunit beta [K02338; EC 2.7.7.7]
  dnaX (LV469_04080): DNA polymerase III subunit gamma/tau [K02343; EC 2.7.7.7]
  holA (LV469_01635): DNA polymerase III subunit delta [K02340; EC 2.7.7.7]
  LV469_07650: AAA family ATPase [K02341; EC 2.7.7.7]
  ligA (LV469_07970): NAD-dependent DNA ligase LigA [K01972; EC 6.5.1.2]
  LV469_02555: DNA adenine methylase [K06223; EC 2.1.1.72]
